Ecoli_WT_BlockedRemoved (lasillje/MSC-Thermo): Pentose phosphate pathway
Organism: an organism or community that the file does not name
10 reactions.
The model file names no subsystems; reactions are grouped by the subsystem or pathway that their identifiers have in BiGG, VMH, KEGG or MetaCyc, so a group may be only a fragment of its pathway.

1. Glucose 6-phosphate dehydrogenase (G6PDH2r), EC 1.1.1.363, 1.1.1.49
   D-Glucose 6-phosphate + NADP+ <-> 6-phospho-D-glucono-1,5-lactone + NADPH + H+  (cytosol)

2. 6-phosphogluconolactonase (PGL), EC 3.1.1.31
   6-phospho-D-glucono-1,5-lactone + H2O <-> 6-Phospho-D-gluconate + H+  (cytosol)

3. 6-phosphogluconate dehydratase (EDD), EC 4.2.1.12
   6-Phospho-D-gluconate <-> 2-Dehydro-3-deoxy-D-gluconate 6-phosphate + H2O  (cytosol)

4. 2-dehydro-3-deoxy-phosphogluconate aldolase (EDA), EC 4.1.2.14, 4.1.2.55
   2-Dehydro-3-deoxy-D-gluconate 6-phosphate <-> Glyceraldehyde 3-phosphate + Pyruvate  (cytosol)

5. Transaldolase (TALA), EC 2.2.1.2
   Glyceraldehyde 3-phosphate + Sedoheptulose 7-phosphate <-> D-Erythrose 4-phosphate + D-Fructose 6-phosphate  (cytosol)

6. Transketolase (TKT2), EC 2.2.1.1
   D-Erythrose 4-phosphate + xu5p-D <-> D-Fructose 6-phosphate + Glyceraldehyde 3-phosphate  (cytosol)

7. Transketolase (TKT1), EC 2.2.1.1
   Alpha-D-Ribose 5-phosphate + xu5p-D <-> Glyceraldehyde 3-phosphate + Sedoheptulose 7-phosphate  (cytosol)

8. Phosphogluconate dehydrogenase (GND), EC 1.1.1.351, 1.1.1.44
   6-Phospho-D-gluconate + NADP+ + H2O <-> co2tot + NADPH + ru5p-D + H+  (cytosol)

9. Ribulose 5-phosphate 3-epimerase (RPE), EC 5.1.3.1
   ru5p-D <-> xu5p-D  (cytosol)

10. Ribose-5-phosphate isomerase (RPI), EC 5.3.1.6
   Alpha-D-Ribose 5-phosphate <-> ru5p-D  (cytosol)